# Cardiolipin Biosynthesis CL(16:0/17:0/i-21:0/24:0) (SMP0664486)

Organism: Rattus norvegicus
Category: Metabolite Pathway / Metabolic
Propagated by homology from SMP0223976

## Description
Cardiolipin (CL) is an important component of the inner mitochondrial membrane where it constitutes about 20% of the total lipid composition. It is essential for the optimal function of numerous enzymes that are involved in mitochondrial energy metabolism (Wikipedia). Cardiolipin biosynthesis occurs mainly in the mitochondria, but there also exists an alternative synthesis route for CDP-diacylglycerol that takes place in the endoplasmic reticulum. This second route may supplement this pathway. All membrane-localized enzymes are coloured dark green in the image. First, dihydroxyacetone phosphate (or glycerone phosphate) from glycolysis is used by the cytosolic enzyme glycerol-3-phosphate dehydrogenase [NAD(+)] to synthesize sn-glycerol 3-phosphate. Second, the mitochondrial outer membrane enzyme glycerol-3-phosphate acyltransferase esterifies an acyl-group to the sn-1 position of sn-glycerol 3-phosphate to form 1-acyl-sn-glycerol 3-phosphate (lysophosphatidic acid or LPA). Third, the enzyme 1-acyl-sn-glycerol-3-phosphate acyltransferase converts LPA into phosphatidic acid (PA or 1,2-diacyl-sn-glycerol 3-phosphate) by esterifying an acyl-group to the sn-2 position of the glycerol backbone. PA is then transferred to the inner mitochondrial membrane to continue cardiolipin synthesis. Fourth, magnesium-dependent phosphatidate cytidylyltransferase catalyzes the conversion of PA into CDP-diacylglycerol. Fifth, CDP-diacylglycerol--glycerol-3-phosphate 3-phosphatidyltransferase synthesizes phosphatidylglycerophosphate (PGP). Sixth, phosphatidylglycerophosphatase and protein-tyrosine phosphatase dephosphorylates PGP to form phosphatidylglycerol (PG). Last, cardiolipin synthase catalyzes the synthesis of cardiolipin by transferring a phosphatidyl group from a second CDP-diacylglycerol to PG. It requires a divalent metal cation cofactor.

## References
PMID 15057822, PMID 22673903, PMID 15489334, PMID 15632090